JX_bin_10_pep (JianfengLiu1/Biohydrogen_GEMs_iMeta): Alternate Carbon Metabolism
Organism: an organism or community that the file does not name
48 reactions and 34 genes.
The model file names no subsystems; reactions are grouped by the subsystem or pathway that their identifiers have in BiGG, VMH, KEGG or MetaCyc, so a group may be only a fragment of its pathway.

1. Arbutin 6-phosphate glucohydrolase (AB6PGH), EC 3.2.1.86
   Arbutin 6-phosphate + H2O → D-Glucose 6-phosphate + Hydroquinone  (cytosol)
   Genes: JX_bin_10_GM000243
   MetaNetX MNXR95165

2. Phosphoglucomutase (PGMT), EC 5.4.2.2, 5.4.2.5, 5.4.2.8
   D-Glucose 1-phosphate ⇌ D-Glucose 6-phosphate  (cytosol)
   Genes: JX_bin_10_GM001250 or JX_bin_10_GM001518
   KEGG R08639; MetaNetX MNXR102548

3. N-Acetylneuraminate lyase (ACNML), EC 4.1.3.3
   N-Acetylneuraminate → N-Acetyl-D-mannosamine + Pyruvate  (cytosol)
   Rhea 23296, 23297; KEGG R01811; MetaNetX MNXR95296

4. N-acetyl-D-mannosamine kinase (AMANK), EC 2.7.1.60
   N-Acetyl-D-mannosamine + ATP → N-Acetyl-D-mannosamine 6-phosphate + ADP + H+  (cytosol)
   Genes: JX_bin_10_GM000913
   Rhea 25253, 25254; KEGG R02705; MetaNetX MNXR95805

5. N-acetylmannosamine 6-phosphate epimerase (AMANAPEr), EC 5.1.3.9
   N-Acetyl-D-mannosamine 6-phosphate ⇌ N-Acetyl-D-glucosamine 6-phosphate  (cytosol)
   Rhea 25257, 25258; KEGG R02087; MetaNetX MNXR95804

6. N-acetylglucosamine-6-phosphate deacetylase (AGDC), EC 3.5.1.25
   N-Acetyl-D-glucosamine 6-phosphate + H2O → Acetate + D-Glucosamine 6-phosphate  (cytosol)
   Genes: JX_bin_10_GM001508
   Rhea 22936, 22937; KEGG R02059; MetaNetX MNXR95528

7. Glucosamine-6-phosphate deaminase (G6PDA), EC 3.5.99.6
   D-Glucosamine 6-phosphate + H2O → D-Fructose 6-phosphate + Ammonium  (cytosol)
   Genes: JX_bin_10_GM000134 or JX_bin_10_GM001509
   KEGG R00765; MetaNetX MNXR99905

8. Mannose-6-phosphate isomerase (MAN6PI), EC 5.3.1.8
   D-Mannose 6-phosphate ⇌ D-Fructose 6-phosphate  (cytosol)
   Genes: JX_bin_10_GM000669
   KEGG R01819; MetaNetX MNXR101382

9. Sorbitol-6-phosphate dehydrogenase (SBTPD), EC 1.1.1.140
   NAD+ + D-Sorbitol 6-phosphate ⇌ D-Fructose 6-phosphate + H+ + NADH  (cytosol)
   Rhea 19837, 19838; KEGG R05607; MetaNetX MNXR104285

10. L-arabinose isomerase (ARAI), EC 5.3.1.4, 5.3.1.5
   L-Arabinose ⇌ L-Ribulose  (cytosol)
   Genes: JX_bin_10_GM001352
   MetaNetX MNXR95922

11. L-ribulokinase (L-ribulose) (RBK_L1), EC 2.7.1.16
   ATP + L-Ribulose → ADP + H+ + L-Ribulose 5-phosphate  (cytosol)
   Genes: JX_bin_10_GM001349
   Rhea 22072, 22073; KEGG R02439; MetaNetX MNXR103433

12. L-ribulose-phosphate 4-epimerase (RBP4E), EC 5.1.3.4
   L-Ribulose 5-phosphate ⇌ D-Xylulose 5-phosphate  (cytosol)
   Genes: JX_bin_10_GM001351
   Rhea 22368, 22369; KEGG R05850; MetaNetX MNXR103434

13. 6-phospho-beta-glucosidase (BGLA1)
   6-Phospho-beta-D-glucosyl-(1,4)-D-glucose + H2O → D-Glucose 6-phosphate + D-Glucose  (cytosol)
   Genes: JX_bin_10_GM000243
   MetaNetX MNXR96242

14. Xylose isomerase (XYLI2), EC 5.3.1.5
   D-Glucose ⇌ D-Fructose  (cytosol)
   Genes: JX_bin_10_GM000676
   Rhea 28546, 28547; KEGG R00307; MetaNetX MNXR105254

15. 3,5-cyclic-nucleotide phosphodiesterase (CDGUNPD)
   Cyclic diguanosine monophosphate + H2O → 5-Phosphoguanylyl(3->5)guanosine + H+  (cytosol)
   Genes: JX_bin_10_GM000093 or JX_bin_10_GM000995 or JX_bin_10_GM001117
   MetaNetX MNXR96524

16. Deoxyribokinase (DRBK), EC 2.7.1.15
   ATP + Deoxyribose → 2-Deoxy-D-ribose 5-phosphate + ADP + H+  (cytosol)
   KEGG R02750; MetaNetX MNXR97781

17. Deoxyribose-phosphate aldolase (DRPA), EC 4.1.2.4
   2-Deoxy-D-ribose 5-phosphate → Acetaldehyde + Glyceraldehyde 3-phosphate  (cytosol)
   Genes: JX_bin_10_GM000594
   Rhea 12821, 12822; KEGG R01066; MetaNetX MNXR97787

18. Tagatose-bisphosphate aldolase (TGBPA), EC 4.1.2.40
   D-Tagatose 1,6-biphosphate ⇌ Dihydroxyacetone phosphate + Glyceraldehyde 3-phosphate  (cytosol)
   Genes: JX_bin_10_GM000643
   Rhea 22948, 22949; KEGG R01069; MetaNetX MNXR104798

19. Glycerol-3-phosphate dehydrogenase (NADP) (G3PD2), EC 1.1.1.94
   Glycerol 3-phosphate + NADP+ ⇌ Dihydroxyacetone phosphate + H+ + NADPH  (cytosol)
   Genes: JX_bin_10_GM000119
   Rhea 11096, 11097; KEGG R00844; MetaNetX MNXR99877

20. Phosphopentomutase 2 (deoxyribose) (PPM2), EC 5.4.2.7
   2-Deoxy-D-ribose 1-phosphate ⇌ 2-Deoxy-D-ribose 5-phosphate  (cytosol)
   Genes: JX_bin_10_GM001341
   Rhea 25205, 25206; KEGG R02749; MetaNetX MNXR103116

21. Beta-fructofuranosidase (FFSD), EC 3.2.1.26
   H2O + Sucrose 6-phosphate → D-Fructose + D-Glucose 6-phosphate  (cytosol)
   Genes: JX_bin_10_GM000793
   KEGG R03921; MetaNetX MNXR99590

22. Fructose-1-phosphate kinase (FRUK), EC 2.7.1.56
   ATP + D-Fructose 1-phosphate → ADP + D-Fructose 1,6-bisphosphate + H+  (cytosol)
   Genes: JX_bin_10_GM000949
   Rhea 14213, 14214; MetaNetX MNXR99652

23. A-galactosidase (melibiose) (GALS3), EC 3.2.1.22
   H2O + Melibiose → D-Galactose + D-Glucose  (cytosol)
   Genes: JX_bin_10_GM000133
   MetaNetX MNXR138470

24. Galactokinase (GALKr), EC 2.7.1.6
   ATP + D-Galactose ⇌ ADP + Alpha-D-Galactose 1-phosphate + H+  (cytosol)
   Genes: JX_bin_10_GM000487
   Rhea 13553, 13554; KEGG R01092; MetaNetX MNXR99985

25. Galactitol-1-phosphate dehydrogenase (GLTPD), EC 1.1.1.251
   Galactitol 1-phosphate + NAD+ ⇌ H+ + NADH + D-Tagatose 6-phosphate  (cytosol)
   KEGG R05571; MetaNetX MNXR100275

26. Glycerol dehydrogenase (GLYCDx), EC 1.1.1.6
   Glycerol + NAD+ → Dihydroxyacetone + H+ + NADH  (cytosol)
   Rhea 13769, 13770; KEGG R01034; MetaNetX MNXR100326

27. Dihydroxyacetone phosphotransferase (DHAPT), EC 2.7.1.121
   Dihydroxyacetone + Phosphoenolpyruvate → Dihydroxyacetone phosphate + Pyruvate  (cytosol)
   Genes: JX_bin_10_GM000335
   Rhea 18381, 18382; KEGG R01012; MetaNetX MNXR97364

28. Glycerol kinase (GLYK), EC 2.7.1.30
   ATP + Glycerol → ADP + Glycerol 3-phosphate + H+  (cytosol)
   Genes: JX_bin_10_GM000595
   Rhea 21644, 21645; KEGG R00847; MetaNetX MNXR100348

29. Glucuronate isomerase (D-glucuronate) (GUI1), EC 5.3.1.12
   D-Glucuronate ⇌ D-Fructuronate  (cytosol)
   Genes: JX_bin_10_GM000424
   Rhea 13049, 13050; KEGG R01482; MetaNetX MNXR100468

30. Mannonate oxidoreductase (MANAO), EC 1.1.1.57
   D-Mannonate + NAD+ ⇌ D-Fructuronate + H+ + NADH  (cytosol)
   Rhea 15729, 15730; KEGG R02454; MetaNetX MNXR101389

31. Glucuronate isomerase (D-galacturonate) (GUI2), EC 5.3.1.12
   D-Galacturonate ⇌ D-Tagaturonate  (cytosol)
   Genes: JX_bin_10_GM000424
   KEGG R01983; MetaNetX MNXR100469

32. Hexokinase (D-mannose:ATP) (HEX4), EC 2.7.1.1, 2.7.1.7
   ATP + D-Mannose → ADP + H+ + D-Mannose 6-phosphate  (cytosol)
   Rhea 11028, 11029; KEGG R01326; MetaNetX MNXR95795

33. Phosphomannomutase (PMANM), EC 5.4.2.8
   D-Mannose 1-phosphate ⇌ D-Mannose 6-phosphate  (cytosol)
   Genes: JX_bin_10_GM000411 or JX_bin_10_GM000635 or JX_bin_10_GM001250
   Rhea 11140, 11141; KEGG R01818; MetaNetX MNXR101729

34. B-galactosidase (LACZpp), EC 3.2.1.108, 3.2.1.23
   H2O + Lactose → D-Galactose + D-Glucose  (periplasm)
   Rhea 10076, 10077; KEGG R01100, R06114; MetaNetX MNXR101000

35. Maltodextrin glucosidase (maltotriose) (MLTG1), EC 3.2.1.20
   H2O + Maltotriose → D-Glucose + Maltose  (cytosol)
   MetaNetX MNXR101619

36. D-mannonate hydrolyase (MNNH), EC 4.2.1.8
   D-Mannonate → 2-Dehydro-3-deoxy-D-gluconate + H2O  (cytosol)
   Rhea 20097, 20098; KEGG R05606; MetaNetX MNXR138624

37. 2-dehydro-3-deoxygluconokinase (DDGLK), EC 2.7.1.178, 2.7.1.45
   2-Dehydro-3-deoxy-D-gluconate + ATP → 2-Dehydro-3-deoxy-D-gluconate 6-phosphate + ADP + H+  (cytosol)
   Genes: JX_bin_10_GM000423
   Rhea 14797, 14798; KEGG R01541; MetaNetX MNXR138209

38. Phosphopentomutase (PPM), EC 5.4.2.2, 5.4.2.7
   Alpha-D-Ribose 1-phosphate ⇌ Alpha-D-Ribose 5-phosphate  (cytosol)
   Genes: JX_bin_10_GM001250 or JX_bin_10_GM001341
   MetaNetX MNXR103115

39. Phosphate acetyltransferase (PTA2), EC 2.3.1.222, 2.3.1.8
   Phosphate + Propanoyl-CoA → CoA + Propanoyl phosphate  (cytosol)
   Genes: JX_bin_10_GM000549
   Rhea 28046, 28047; KEGG R00921; MetaNetX MNXR102416

40. Propionate kinase (PPAKr), EC 2.7.2.15
   ADP + Propanoyl phosphate ⇌ ATP + Propionate (n-C3:0)  (cytosol)
   Genes: JX_bin_10_GM000986
   MetaNetX MNXR95897

41. Sucrose hydrolyzing enzyme (SUCR), EC 2.4.1.10, 2.4.1.4, 2.4.1.9, 3.2.1.10, 3.2.1.20, 3.2.1.26, 3.2.1.48
   H2O + Sucrose → D-Fructose + D-Glucose  (cytosol)
   Genes: JX_bin_10_GM000793
   KEGG R00801, R06087; MetaNetX MNXR104638

42. Taurine dioxygenase (TAUDO), EC 1.14.11.17
   2-Oxoglutarate + O2 + Taurine → Aminoacetaldehyde + CO2 + H+ + Sulfite + Succinate  (cytosol)
   Rhea 15909, 15910; KEGG R05320; MetaNetX MNXR104730

43. Alpha,alpha-trehalase (periplasm) (TREHpp), EC 3.2.1.28
   H2O + Trehalose → 2 D-Glucose  (periplasm)
   Rhea 20868, 20869; KEGG R00010, R06103; MetaNetX MNXR95163

44. UDPglucose 4-epimerase (UDPG4E), EC 5.1.3.2
   UDPglucose ⇌ UDPgalactose  (cytosol)
   Genes: JX_bin_10_GM000489
   Rhea 22168, 22169; KEGG R00291; MetaNetX MNXR143428

45. Xylose isomerase (XYLI1), EC 5.3.1.5
   D-Xylose ⇌ D-Xylulose  (cytosol)
   Genes: JX_bin_10_GM000676
   Rhea 22816, 22817; KEGG R01432; MetaNetX MNXR105253

46. Xylulokinase (XYLK), EC 2.7.1.17
   ATP + D-Xylulose → ADP + H+ + D-Xylulose 5-phosphate  (cytosol)
   Genes: JX_bin_10_GM000678 or JX_bin_10_GM000679
   Rhea 10964, 10965; KEGG R01639; MetaNetX MNXR105255

47. Gluconokinase (GNK), EC 2.7.1.12
   ATP + D-Gluconate → 6-Phospho-D-gluconate + ADP + H+  (cytosol)
   Genes: JX_bin_10_GM000679
   Rhea 19433, 19434; KEGG R01737; MetaNetX MNXR100390

48. Phosphogluconate phosphatase (GNP)
   6-Phospho-D-gluconate + H2O → D-Gluconate + Phosphate  (cytosol)